One subsystem of mbry_add_from_modelseed_3_2 (xinlia/BuildGEM), a genome-scale metabolic model of Methylocystis bryophila: 14 reactions.
The model file names no subsystems; reactions are grouped by the subsystem or pathway that their identifiers have in BiGG, VMH, KEGG or MetaCyc, so a group may be only a fragment of its pathway.

1. 5-methyltetrahydrofolate:NAD+ oxidoreductase, EC 1.5.1.20
   NAD + 5-Methyltetrahydrofolate => NADH + H+ + 5-10-Methylenetetrahydrofolate  (cytosol)

2. 5,10-methylenetetrahydrofolate:NADP+ oxidoreductase, EC 1.5.1.5
   NADP + 5-10-Methylenetetrahydrofolate <=> NADPH + 5-10-Methenyltetrahydrofolate  (cytosol)

3. 5,10-Methenyltetrahydrofolate 5-hydrolase(decyclizing), EC 3.5.4.9
   H2O + 5-10-Methenyltetrahydrofolate <=> H+ + 10-Formyltetrahydrofolate  (cytosol)

4. 10-Formyltetrahydrofolate:L-methionyl-tRNA N-formyltransferase, EC 2.1.2.9
   L-Methionyl-tRNA + 10-Formyltetrahydrofolate => N-Formylmethionyl-tRNA + H+ + Tetrahydrofolate  (cytosol)

5. rxn03005, EC 2.1.2.2
   2 H+ + Tetrahydrofolate + N-Formyl-GAR => 5-10-Methenyltetrahydrofolate + H2O + GAR  (cytosol)

6. S-Aminomethyldihydrolipoylprotein:(6S)-tetrahydrofolate aminomethyltransferase (ammonia-forming), EC 2.1.2.10
   H2O + 5-10-Methenyltetrahydrofolate => H+ + 5-Formyltetrahydrofolate  (cytosol)

7. 5-Formyltetrahydrofolate cyclo-ligase (ADP-forming), EC 6.3.3.2
   5-Formyltetrahydrofolate + ATP => ADP + Phosphate + 5-10-Methenyltetrahydrofolate  (cytosol)

8. 5,6,7,8-Tetrahydrofolate:NAD+ oxidoreductase, EC 1.5.1.3
   NAD + Tetrahydrofolate <=> NADH + H+ + Dihydrofolate  (cytosol)

9. Dihydrofolate:NAD+ oxidoreductase, EC 1.5.1.3
   NAD + Dihydrofolate <=> Folate + NADH + H+  (cytosol)

10. Dihydrofolate:NADP+ oxidoreductase, EC 1.5.1.3
   NADP + Dihydrofolate <=> NADPH + H+ + Folate  (cytosol)

11. 5,6,7,8-tetrahydrofolate:NADP+ oxidoreductase, EC 1.5.1.3
   2 NADPH + 2 H+ + Folate => 2 NADP + Tetrahydrofolate  (cytosol)

12. Formate:tetrahydrofolate ligase (ADP-forming), EC 6.3.4.3
   ATP + Formate + Tetrahydrofolate => ADP + Phosphate + 10-Formyltetrahydrofolate  (cytosol)

13. 5,6,7,8-Tetrahydrofolate:NAD+ oxidoreductase, EC 1.5.1.3
   2 NAD + Tetrahydrofolate => 2 NADH + 2 H+ + Folate  (cytosol)

14. 5,6,7,8-Tetrahydrofolate:NADP+ oxidoreductase, EC 1.5.1.3
   NADP + Tetrahydrofolate <=> NADPH + H+ + Dihydrofolate  (cytosol)

Subsystem: One carbon pool by folate